One subsystem of 795 (SBRG/Pseudomonas_putida_GEMs), a genome-scale metabolic model of an organism or community that the file does not name: 7 reactions and 12 genes.
The model file names no subsystems; reactions are grouped by the subsystem or pathway that their identifiers have in BiGG, VMH, KEGG or MetaCyc, so a group may be only a fragment of its pathway.

1. Isocitrate lyase, EC 4.1.3.1
   Isocitrate → Glyoxylate + Succinate  (cytosol)
   Genes: 12633_03718

2. malate synthase, EC 4.1.3.2
   Acetyl-CoA + Glyoxylate + H2O → CoA + H+ + L-Malate  (cytosol)
   Genes: PP_0356 or 12633_03314

3. malic enzyme NADP, EC 1.1.1.40
   L-Malate + NADP+ → CO2 + NADPH + Pyruvate  (cytosol)
   Genes: PP_5085

4. inorganic diphosphatase, EC 3.6.1.1
   H2O + Diphosphate → H+ + 2 Phosphate  (cytosol)
   Genes: PP_0538 or PP_1620 or PP_5216 or 12633_01467

5. inorganic triphosphatase, EC 3.6.1.1
   H2O + Inorganic triphosphate → H+ + Phosphate + Diphosphate  (cytosol)
   Genes: PP_5216 or 12633_05312

6. phosphoenolpyruvate carboxylase, EC 4.1.1.31
   CO2 + H2O + Phosphoenolpyruvate → H+ + Oxaloacetate + Phosphate  (cytosol)
   Genes: 12633_01131

7. phosphoenolpyruvate carboxykinase, EC 4.1.1.49
   ATP + Oxaloacetate → ADP + CO2 + Phosphoenolpyruvate  (cytosol)
   Genes: PP_0253 or 12633_00274

Genes: 12633_03718, PP_0356, 12633_03314, PP_5085, PP_0538, PP_1620, PP_5216, 12633_01467, 12633_05312, 12633_01131, PP_0253, 12633_00274

Subsystem: Anaplerotic Reactions